One subsystem of SRR9275192.asm1 (Gibbons-Lab/2021_microbiome_course_data), a genome-scale metabolic model of an organism or community that the file does not name: 13 reactions and 13 genes.
The model file names no subsystems; reactions are grouped by the subsystem or pathway that their identifiers have in BiGG, VMH, KEGG or MetaCyc, so a group may be only a fragment of its pathway.

1. Folate reductase, EC 1.5.1.3
   Folate + NADPH + H+ -> 7,8-Dihydrofolate + NADP+  (cytosol)
   Genes: k141_16_70

2. Formate-tetrahydrofolate ligase, EC 6.3.4.3
   ATP + Formate + 5,6,7,8-Tetrahydrofolate -> 10-Formyltetrahydrofolate + ADP + Phosphate  (cytosol)
   Genes: k141_52_162 or k141_56_11

3. Methenyltetrahydrofolate cyclohydrolase, EC 1.5.1.15, 3.5.4.9
   H2O + 5,10-Methenyltetrahydrofolate <-> 10-Formyltetrahydrofolate + H+  (cytosol)
   Genes: k141_52_162 or k141_56_11

4. Glycolaldehyde dehydrogenase, EC 1.2.1.21
   Glycolaldehyde + H2O + NAD+ -> Glycolate + 2 H+ + NADH  (cytosol)
   Genes: k141_52_31

5. Glycine Cleavage System, EC 1.4.4.2, 1.8.1.4, 2.1.2.10
   Glycine + NAD+ + 5,6,7,8-Tetrahydrofolate -> CO2 + 5,10-Methylenetetrahydrofolate + NADH + Ammonium  (cytosol)
   Genes: k141_52_83 or (k141_16_109 and k141_20_17) or (k141_20_17 and k141_52_83)

6. Methylenetetrahydrofolate dehydrogenase (NADP), EC 1.5.1.5
   5,10-Methylenetetrahydrofolate + NADP+ <-> 5,10-Methenyltetrahydrofolate + NADPH  (cytosol)
   Genes: k141_52_162 or k141_56_11

7. Methenyltetrahydrofolate cyclohydrolase, EC 1.5.1.15, 3.5.4.9
   H2O + 5,10-Methenyltetrahydrofolate -> 10-Formyltetrahydrofolate + H+  (cytosol)
   Genes: k141_52_162

8. Tetrahydrofolate aminomethyltransferase, EC 2.1.2.10
   H2O + 5,10-Methenyltetrahydrofolate -> 5-Formyltetrahydrofolate + H+  (cytosol)
   Genes: k141_52_124

9. 5 formethyltetrahydrofolate cyclo ligase, EC 6.3.3.2
   5-Formyltetrahydrofolate + ATP -> ADP + 5,10-Methenyltetrahydrofolate + Phosphate  (cytosol)
   Genes: k141_16_183

10. Methylenetetrahydrofolate dehydrogenase  NAD, EC 1.5.1.15
   5,10-Methylenetetrahydrofolate + NAD+ -> 5,10-Methenyltetrahydrofolate + NADH  (cytosol)
   Genes: k141_52_162

11. 5 10 methylenetetrahydrofolatereductase  NADPH, EC 1.5.1.20
   2 H+ + 5,10-Methylenetetrahydrofolate + NADPH -> 5-Methyltetrahydrofolate + NADP+  (cytosol)
   Genes: k141_66_38

12. 2-amino-4-hydroxy-6-hydroxymethyldihydropteridine diphosphokinase
   2 Amino 4 hydroxy 6 hydroxymethyl 7 8 dihydropteridine + ATP -> 2 Amino 4 hydroxy 6 hydroxymethyl 7 8 dihydropteridine diphosphate + AMP + H+  (cytosol)
   Genes: k141_16_50 or k141_16_52

13. Dihydropteroate synthase, EC 2.5.1.15
   2 Amino 4 hydroxy 6 hydroxymethyl 7 8 dihydropteridine diphosphate + 4-Aminobenzoate -> Dihydropteroate + Diphosphate  (cytosol)
   Genes: k141_16_51

Subsystem: Folate Metabolism